A KEGG organism pathway
Organism: Aeromonas sp. 2692-1 (Prokaryotes > Bacteria > other Gammaproteobacteria > Aeromonas)
The steps and any description are KEGG's general ones. This genome's genes are matched to them by orthology.

[Reaction sequence 1]
(1) D-Fructose 6-phosphate => D-Glucosamine 6-phosphate. L-Glutamine + D-Fructose 6-phosphate <=> L-Glutamate + D-Glucosamine 6-phosphate (R00768, EC 2.6.1.16). Catalysed by glutamine---fructose-6-phosphate transaminase (isomerizing): glmS (E5E97_04495).
(2) D-Glucosamine 6-phosphate => alpha-D-Glucosamine 1-phosphate. alpha-D-Glucosamine 1-phosphate <=> D-Glucosamine 6-phosphate (R02060, EC 5.4.2.10). Catalysed by phosphoglucosamine mutase: glmM (E5E97_22495).
(3) alpha-D-Glucosamine 1-phosphate => N-Acetyl-alpha-D-glucosamine 1-phosphate. Acetyl-CoA + alpha-D-Glucosamine 1-phosphate <=> CoA + N-Acetyl-alpha-D-glucosamine 1-phosphate (R05332, EC 2.3.1.157). Catalysed by bifunctional UDP-N-acetylglucosamine pyrophosphorylase / glucosamine-1-phosphate N-acetyltransferase: glmU (E5E97_04465).
(4) N-Acetyl-alpha-D-glucosamine 1-phosphate => UDP-N-acetyl-alpha-D-glucosamine. UTP + N-Acetyl-alpha-D-glucosamine 1-phosphate <=> Diphosphate + UDP-N-acetyl-alpha-D-glucosamine (R00416, EC 2.7.7.23). Catalysed by bifunctional UDP-N-acetylglucosamine pyrophosphorylase / glucosamine-1-phosphate N-acetyltransferase: glmU.
(5) UDP-N-acetyl-alpha-D-glucosamine => UDP-N-acetyl-3-(1-carboxyvinyl)-D-glucosamine. Phosphoenolpyruvate + UDP-N-acetyl-alpha-D-glucosamine <=> UDP-N-acetyl-3-(1-carboxyvinyl)-D-glucosamine + Orthophosphate (R00660, EC 2.5.1.7). Catalysed by UDP-N-acetylglucosamine 1-carboxyvinyltransferase: murA (E5E97_02425).
(6) UDP-N-acetyl-3-(1-carboxyvinyl)-D-glucosamine => UDP-N-acetylmuramate. UDP-N-acetylmuramate + NAD+ <=> UDP-N-acetyl-3-(1-carboxyvinyl)-D-glucosamine + NADH + H+ (R03191, EC 1.3.1.98). Catalysed by UDP-N-acetylmuramate dehydrogenase: murB (E5E97_02960). Alternatively: UDP-N-acetylmuramate + NADP+ <=> UDP-N-acetyl-3-(1-carboxyvinyl)-D-glucosamine + NADPH + H+ (R03192, EC 1.3.1.98). Catalysed by UDP-N-acetylmuramate dehydrogenase: murB.

[Reaction sequence 2]
(1) Sedoheptulose 7-phosphate <=> D-glycero-beta-D-manno-Heptose 7-phosphate (R05645, EC 5.3.1.28). Catalysed by D-sedoheptulose 7-phosphate isomerase: lpcA (E5E97_12965).
(2) D-glycero-beta-D-manno-Heptose 7-phosphate => D-glycero-beta-D-manno-Heptose 1,7-bisphosphate. ATP + D-glycero-beta-D-manno-Heptose 7-phosphate <=> ADP + D-glycero-beta-D-manno-Heptose 1,7-bisphosphate (R05646, EC 2.7.1.167). Catalysed by D-beta-D-heptose 7-phosphate kinase / D-beta-D-heptose 1-phosphate adenosyltransferase: hldE (E5E97_01570).
(3) D-glycero-beta-D-manno-Heptose 1,7-bisphosphate => D-glycero-beta-D-manno-Heptose 1-phosphate. D-glycero-beta-D-manno-Heptose 1,7-bisphosphate + H2O <=> D-glycero-beta-D-manno-Heptose 1-phosphate + Orthophosphate (R05647, EC 3.1.3.82). Catalysed by D-glycero-D-manno-heptose 1,7-bisphosphate phosphatase: gmhB (E5E97_02840).
(4) D-glycero-beta-D-manno-Heptose 1-phosphate => ADP-D-glycero-beta-D-manno-heptose. ATP + D-glycero-beta-D-manno-Heptose 1-phosphate <=> Diphosphate + ADP-D-glycero-beta-D-manno-heptose (R05644, EC 2.7.7.70). Catalysed by D-beta-D-heptose 7-phosphate kinase / D-beta-D-heptose 1-phosphate adenosyltransferase: hldE.
(5) ADP-D-glycero-beta-D-manno-heptose <=> ADP-L-glycero-beta-D-manno-heptose (R05176, EC 5.1.3.20). Catalysed by ADP-L-glycero-D-manno-heptose 6-epimerase: rfaD (E5E97_03880).

[Reaction sequence 3]
(1) D-Ribulose 5-phosphate => D-Arabinose 5-phosphate. D-Arabinose 5-phosphate <=> D-Ribulose 5-phosphate (R01530, EC 5.3.1.13). Catalysed by arabinose-5-phosphate isomerase: E5E97_02390.
(2) D-Arabinose 5-phosphate => 3-Deoxy-D-manno-octulosonate 8-phosphate. 3-Deoxy-D-manno-octulosonate 8-phosphate + Orthophosphate <=> Phosphoenolpyruvate + D-Arabinose 5-phosphate + H2O (R03254, EC 2.5.1.55). Catalysed by 2-dehydro-3-deoxyphosphooctonate aldolase (KDO 8-P synthase): kdsA (E5E97_21365).
(3) 3-Deoxy-D-manno-octulosonate 8-phosphate => 3-Deoxy-D-manno-octulosonate. 3-Deoxy-D-manno-octulosonate 8-phosphate + H2O <=> 3-Deoxy-D-manno-octulosonate + Orthophosphate (R03350, EC 3.1.3.45). Catalysed by 3-deoxy-D-manno-octulosonate 8-phosphate phosphatase (KDO 8-P phosphatase): kdsC (E5E97_02385).
(4) 3-Deoxy-D-manno-octulosonate => CMP-3-deoxy-D-manno-octulosonate. CTP + 3-Deoxy-D-manno-octulosonate <=> Diphosphate + CMP-3-deoxy-D-manno-octulosonate (R03351, EC 2.7.7.38). Catalysed by 3-deoxy-manno-octulosonate cytidylyltransferase (CMP-KDO synthetase): kdsB (E5E97_19240).

[Reaction sequence 4]
(1) alpha-D-Glucose => alpha-D-Glucose 6-phosphate. ATP + alpha-D-Glucose <=> ADP + alpha-D-Glucose 6-phosphate (R01786, EC 2.7.1.2). Catalysed by glucokinase: E5E97_11410. Alternatively: Polyphosphate + alpha-D-Glucose <=> Polyphosphate + alpha-D-Glucose 6-phosphate (R02189, EC 2.7.1.63). Catalysed by polyphosphate glucokinase: E5E97_09155.
(2) alpha-D-Glucose 6-phosphate => D-Glucose 1-phosphate. D-Glucose 1-phosphate <=> alpha-D-Glucose 6-phosphate (R00959, EC 5.4.2.2). Catalysed by phosphoglucomutase: E5E97_12780.
(3) D-Glucose 1-phosphate => UDP-glucose. UTP + D-Glucose 1-phosphate <=> Diphosphate + UDP-glucose (R00289, EC 2.7.7.9). Catalysed by UTP--glucose-1-phosphate uridylyltransferase: galU (E5E97_13590), galU (E5E97_23500).

[Reaction sequence 5]
(1) UDP-glucose => UDP-glucuronate. UDP-glucose + H2O + 2 NAD+ <=> UDP-glucuronate + 2 NADH + 2 H+ (R00286, EC 1.1.1.22). Catalysed by UDPglucose 6-dehydrogenase: E5E97_09540.
(2) UDP-glucuronate => UDP-L-Ara4O. UDP-glucuronate + NAD+ <=> UDP-L-Ara4O + CO2 + NADH + H+ (R07658, EC 1.1.1.305). Catalysed by UDP-4-amino-4-deoxy-L-arabinose formyltransferase / UDP-glucuronic acid dehydrogenase (UDP-4-keto-hexauronic acid decarboxylating): arnA (E5E97_09525).
(3) UDP-L-Ara4O => UDP-L-Ara4N. UDP-L-Ara4O + L-Glutamate <=> UDP-L-Ara4N + 2-Oxoglutarate (R07659, EC 2.6.1.87). Catalysed by UDP-4-amino-4-deoxy-L-arabinose-oxoglutarate aminotransferase: arnB (E5E97_09535).
(4) UDP-L-Ara4N => UDP-L-Ara4FN. 10-Formyltetrahydrofolate + UDP-L-Ara4N <=> Tetrahydrofolate + UDP-L-Ara4FN (R07660, EC 2.1.2.13). Catalysed by UDP-4-amino-4-deoxy-L-arabinose formyltransferase / UDP-glucuronic acid dehydrogenase (UDP-4-keto-hexauronic acid decarboxylating): arnA.
(5) UDP-L-Ara4FN => Undecaprenyl phosphate alpha-L-Ara4FN. UDP-L-Ara4FN + di-trans,poly-cis-Undecaprenyl phosphate <=> Undecaprenyl phosphate alpha-L-Ara4FN + UDP (R07661, EC 2.4.2.53). Catalysed by undecaprenyl-phosphate 4-deoxy-4-formamido-L-arabinose transferase: arnC (E5E97_09530).
(6) Undecaprenyl phosphate alpha-L-Ara4FN => Undecaprenyl phosphate alpha-L-Ara4N. Undecaprenyl phosphate alpha-L-Ara4FN + H2O <=> Undecaprenyl phosphate alpha-L-Ara4N + Formate (R07662, EC 3.5.1.-). Catalysed by undecaprenyl phosphate-alpha-L-ara4FN deformylase: E5E97_09520.

[Reaction sequence 6]
(1) 1,6-Anhydro-N-acetyl-beta-muramate => N-Acetylmuramic acid 6-phosphate. ATP + 1,6-Anhydro-N-acetyl-beta-muramate + H2O <=> ADP + N-Acetylmuramic acid 6-phosphate (R12755, EC 2.7.1.170). Catalysed by anhydro-N-acetylmuramic acid kinase: E5E97_21215.
(2) N-Acetylmuramic acid 6-phosphate => N-Acetylmuramate. N-Acetylmuramic acid 6-phosphate + H2O <=> N-Acetylmuramate + Orthophosphate (R11785, EC 3.1.3.105). Catalysed by N-acetyl-D-muramate 6-phosphate phosphatase: E5E97_15795.
(3) N-Acetylmuramate => N-Acetylmuramic acid alpha-1-phosphate. N-Acetylmuramate + ATP <=> N-Acetylmuramic acid alpha-1-phosphate + ADP (R11024, EC 2.7.1.221). Catalysed by N-acetylmuramate 1-kinase: E5E97_09300.
(4) N-Acetylmuramic acid alpha-1-phosphate => UDP-N-acetylmuramate. N-Acetylmuramic acid alpha-1-phosphate + UTP <=> UDP-N-acetylmuramate + Diphosphate (R11025, EC 2.7.7.99). Catalysed by N-acetyl-alpha-D-muramate 1-phosphate uridylyltransferase: E5E97_09305.

[Reaction sequence 7]
(1) D-Fructose 6-phosphate <=> D-Mannose 6-phosphate. D-Mannose 6-phosphate <=> D-Fructose 6-phosphate (R00772, EC 5.3.1.8). Catalysed by mannose-6-phosphate isomerase: manA (E5E97_12115).
(2) D-Mannose 6-phosphate <=> D-Mannose 1-phosphate (R01818, EC 5.4.2.8). Catalysed by phosphomannomutase: E5E97_19755.
(3) D-Mannose 1-phosphate => GDP-mannose. GTP + D-Mannose 1-phosphate <=> Diphosphate + GDP-mannose (R00885, EC 2.7.7.13). Catalysed by mannose-1-phosphate guanylyltransferase: E5E97_19760.

[Reaction sequence 8]
(1) alpha-D-Galactose => alpha-D-Galactose 1-phosphate. ATP + alpha-D-Galactose <=> ADP + alpha-D-Galactose 1-phosphate (R01092, EC 2.7.1.6). Catalysed by galactokinase: galK (E5E97_03295).
(2) alpha-D-Galactose 1-phosphate => UDP-alpha-D-galactose. UDP-glucose + alpha-D-Galactose 1-phosphate <=> D-Glucose 1-phosphate + UDP-alpha-D-galactose (R00955, EC 2.7.7.12). Catalysed by UDPglucose--hexose-1-phosphate uridylyltransferase: E5E97_03290.

[Reaction sequence 9 (genes listed for only part of it)]
(1) D-Glucose 1-phosphate => dTDP-glucose. dTTP + D-Glucose 1-phosphate <=> Diphosphate + dTDP-glucose (R02328, EC 2.7.7.24). Catalysed by glucose-1-phosphate thymidylyltransferase: rfbA (E5E97_19815).
(2) dTDP-glucose => dTDP-4-oxo-6-deoxy-D-glucose. Reaction R06513. No gene is listed for this step.
(3) dTDP-4-oxo-6-deoxy-D-glucose <=> dTDP-4-dehydro-beta-L-rhamnose (R06514, EC 5.1.3.13). Catalysed by dTDP-4-dehydrorhamnose 3,5-epimerase: rfbC (E5E97_19810).
(4) dTDP-4-dehydro-beta-L-rhamnose => dTDP-L-rhamnose. dTDP-L-rhamnose + NADP+ <=> dTDP-4-dehydro-beta-L-rhamnose + NADPH + H+ (R02777, EC 1.1.1.133). Catalysed by dTDP-4-dehydrorhamnose reductase: rfbD (E5E97_19745).

[Reaction sequence 10 (genes listed for only part of it)]
(1) Sedoheptulose 7-phosphate <=> D-glycero-alpha-D-manno-Heptose 7-phosphate (R09769, EC 5.3.1.28). Catalysed by D-sedoheptulose 7-phosphate isomerase: lpcA.
(2) D-glycero-alpha-D-manno-Heptose 7-phosphate => D-glycero-alpha-D-manno-Heptose 1,7-bisphosphate. Reaction R09770. No gene is listed for this step.
(3) D-glycero-alpha-D-manno-Heptose 1,7-bisphosphate => D-glycero-alpha-D-manno-Heptose 1-phosphate. D-glycero-alpha-D-manno-Heptose 1,7-bisphosphate + H2O <=> D-glycero-alpha-D-manno-Heptose 1-phosphate + Orthophosphate (R09771, EC 3.1.3.83). Catalysed by D-glycero-D-manno-heptose 1,7-bisphosphate phosphatase: gmhB.
(4) D-glycero-alpha-D-manno-Heptose 1-phosphate => GDP-D-glycero-alpha-D-manno-heptose. Reaction R09772. No gene is listed for this step.

[Further reactions]
- UDP-N-acetyl-alpha-D-glucosamine => UDP-2-acetamido-2,6-dideoxy-beta-L-arabino-hexos-4-ulose. UDP-N-acetyl-alpha-D-glucosamine <=> UDP-2-acetamido-2,6-dideoxy-beta-L-arabino-hexos-4-ulose + H2O (R09697, EC 4.2.1.115). Catalysed by UDP-N-acetylglucosamine 4,6-dehydratase: pseB (E5E97_03520).
- Pseudaminic acid => CMP-pseudaminic acid. Pseudaminic acid + CTP <=> CMP-pseudaminic acid + Diphosphate (R09843, EC 2.7.7.81). Catalysed by pseudaminic acid cytidylyltransferase: pseF (E5E97_03605).
- UDP-glucuronate <=> UDP-D-galacturonate (R01385, EC 5.1.3.6). Catalysed by UDP-glucuronate 4-epimerase: E5E97_09385.
- UDP-glucose <=> UDP-alpha-D-galactose (R00291, EC 5.1.3.2). Catalysed by UDP-glucose 4-epimerase: galE (E5E97_03285), galE (E5E97_10185).
- D-Glucose 1-phosphate => ADP-glucose. ATP + D-Glucose 1-phosphate <=> Diphosphate + ADP-glucose (R00948, EC 2.7.7.27). Catalysed by glucose-1-phosphate adenylyltransferase: glgC (E5E97_01750), glgC (E5E97_17680), glgC (E5E97_19035).
- alpha-D-Glucose 6-phosphate <=> D-Fructose 6-phosphate (R13199, EC 5.3.1.9). Catalysed by glucose-6-phosphate isomerase: E5E97_04960.
- N-Acetyl-D-glucosamine => N-Acetyl-alpha-D-glucosamine 1-phosphate. N-Acetyl-D-glucosamine + ATP <=> N-Acetyl-alpha-D-glucosamine 1-phosphate + ADP (R08968, EC 2.7.1.162, 2.7.1.-). Catalysed by N-acetylmuramate 1-kinase: E5E97_09300.
- D-Fructose => D-Fructose 6-phosphate. ATP + D-Fructose <=> ADP + D-Fructose 6-phosphate (R00760, EC 2.7.1.4). Catalysed by fructokinase: E5E97_08465, E5E97_20475.

This pathway is Biosynthesis of nucleotide sugars - Aeromonas sp. 2692-1.
KEGG pathway aej01250
Class: Pathway map

[Modules complete in this genome]
- CMP-KDO biosynthesis, ribulose-5P => CMP-KDO (M00063)
- ADP-LDmanHep biosynthesis, sedoheptulose-7P => ADP-LDmanHep (M00064)
- UDP-Glc biosynthesis, Glc => UDP-Glc (M00549)
- Und-P-alpha-L-Ara4N biosynthesis, UDP-Glc => UDP-L-Ara4FN => Und-P-alpha-L-Ara4N (M00761)
- UDP-Gal biosynthesis, Gal => UDP-Gal (M00554)
- UDP-GlcNAc biosynthesis, prokaryotes, Fru-6P => UDP-GlcNAc (M00909)
- UDP-MurNAc biosynthesis, Fru-6P => UDP-MurNAc (M00995)
- UDP-GlcA/GalA biosynthesis, UDP-Glc => UDP-GlcA => UDP-GalA (M00999)
- UDP-MurNAc biosynthesis, anhMurNAc => UDP-MurNAc (M00996)
- GDP-Man biosynthesis, Fru-6P => GDP-Man (M01000)
